One subsystem of SRR9219937.asm1 (Gibbons-Lab/2021_microbiome_course_data), a genome-scale metabolic model of an organism or community that the file does not name: 285 reactions and 13 genes (part 2 of 2).
The model file names no subsystems; reactions are grouped by the subsystem or pathway that their identifiers have in BiGG, VMH, KEGG or MetaCyc, so a group may be only a fragment of its pathway.

- Glycine betaine [extracellular space] <=> Glycine betaine [periplasm]. Glycine betaine transport via diffusion (extracellular to periplasm), encoded by k141_118_116 or k141_207_7 or k141_213_17 or k141_232_166 or k141_38_112.
- Glycerol 2-phosphate [extracellular space] <=> Glycerol 2-phosphate [periplasm]. Glycerol-2-phosphate transport via diffusion (extracellular to periplasm), encoded by k141_118_116 or k141_207_7 or k141_213_17 or k141_232_166 or k141_38_112.
- Glycerol 3-phosphate [extracellular space] <=> Glycerol 3-phosphate [periplasm]. Glycerol-3-phosphate transport via diffusion (extracellular to periplasm), encoded by k141_118_116 or k141_207_7 or k141_213_17 or k141_232_166 or k141_38_112.
- (R)-Glycerate [extracellular space] <=> (R)-Glycerate [periplasm]. D-glycerate transport via diffusion (extracellular to periplasm), encoded by k141_118_116 or k141_207_7 or k141_213_17 or k141_232_166 or k141_38_112.
- Glycolate [extracellular space] <=> Glycolate [periplasm]. Glycolate transport via diffusion (extracellular to periplasm), encoded by k141_118_116 or k141_207_7 or k141_213_17 or k141_232_166 or k141_38_112.
- Glycerol [extracellular space] <=> Glycerol [periplasm]. Glycerol transport via diffusion (extracellular to periplasm), encoded by k141_118_116 or k141_207_7 or k141_213_17 or k141_232_166 or k141_38_112.
- Glycine [extracellular space] <=> Glycine [periplasm]. Glycine transport via diffusion (extracellular to periplasm), encoded by k141_118_116 or k141_207_7 or k141_213_17 or k141_232_166 or k141_38_112.
- GMP [extracellular space] <=> GMP [periplasm]. GMP transport via diffusion (extracellular to periplasm), encoded by k141_118_116 or k141_207_7 or k141_213_17 or k141_232_166 or k141_38_112.
- Guanosine [extracellular space] <=> Guanosine [periplasm]. Guanosine transport via diffusion (extracellular to periplasm), encoded by k141_118_116 or k141_207_7 or k141_213_17 or k141_232_166 or k141_38_112.
- Reduced glutathione [extracellular space] <=> Reduced glutathione [periplasm]. Glutathione transport via diffusion (extracellular to periplasm), encoded by k141_118_116 or k141_207_7 or k141_213_17 or k141_232_166 or k141_38_112.
- GTP [extracellular space] <=> GTP [periplasm]. GTP transport via diffusion (extracellular to periplasm), encoded by k141_118_116 or k141_207_7 or k141_213_17 or k141_232_166 or k141_38_112.
- Hydrogen peroxide [extracellular space] <=> Hydrogen peroxide [periplasm]. Hydrogen peroxide transport via diffusion (external), encoded by k141_118_116 or k141_207_7 or k141_213_17 or k141_232_166 or k141_38_112 (can also be spontaneous).
- H2O [extracellular space] <=> H2O [periplasm]. H2O transport via diffusion (extracellular to periplasm), encoded by k141_118_116 or k141_191_28 or k141_1_21 or k141_207_7 or k141_213_17 or k141_232_166 or k141_38_112 or k141_38_140 (can also be spontaneous).
- Hydrogen sulfide [extracellular space] <=> Hydrogen sulfide [periplasm]. H2s transport via diffusion (extracellular to periplasm), encoded by k141_118_116 or k141_207_7 or k141_213_17 or k141_232_166 or k141_38_112.
- Hydrogen [extracellular space] <=> Hydrogen [periplasm]. Hydrogen transport via diffusion (extracellular to periplasm), encoded by k141_118_116 or k141_207_7 or k141_213_17 or k141_232_166 or k141_38_112 or (k141_176_93 and k141_38_155).
- 3-hydroxycinnamic acid [extracellular space] <=> 3-hydroxycinnamic acid [periplasm]. 3-hydroxycinnamic acid transport via diffusion (extracellular to periplasm), encoded by k141_118_116 or k141_207_7 or k141_213_17 or k141_232_166 or k141_38_112.
- Mercury charged 2 [extracellular space] <=> Mercury charged 2 [periplasm]. Mercury (Hg+2) transport via diffusion (extracellular to periplasm), encoded by k141_118_116 or k141_207_7 or k141_213_17 or k141_232_166 or k141_38_112.
- L-Histidine [extracellular space] <=> L-Histidine [periplasm]. L-histidine transport via diffusion (extracellular to periplasm), encoded by k141_118_116 or k141_207_7 or k141_213_17 or k141_232_166 or k141_38_112.
- L-Homoserine [extracellular space] <=> L-Homoserine [periplasm]. L-homoserine transport via diffusion (extracellular to periplasm), encoded by k141_118_116 or k141_207_7 or k141_213_17 or k141_232_166 or k141_38_112.
- 3-(3-hydroxy-phenyl)propionate [extracellular space] <=> 3-(3-hydroxy-phenyl)propionate [periplasm]. 3-(3-hydroxyphenyl)propionate transport via diffusion (extracellular to periplasm), encoded by k141_118_116 or k141_207_7 or k141_213_17 or k141_232_166 or k141_38_112.
- Hexanoate (n-C6:0) [extracellular space] <=> Hexanoate (n-C6:0) [periplasm]. Hexanoate transport via diffusion (extracellular to periplasm), encoded by k141_118_116 or k141_207_7 or k141_213_17 or k141_232_166 or k141_38_112.
- Hypoxanthine [extracellular space] <=> Hypoxanthine [periplasm]. Hypoxanthine transport via diffusion (extracellular to periplasm), encoded by k141_118_116 or k141_207_7 or k141_213_17 or k141_232_166 or k141_38_112.
- H+ [extracellular space] <=> H+ [periplasm]. Proton transport via diffusion (extracellular to periplasm), encoded by k141_118_116 or k141_207_7 or k141_213_17 or k141_232_166 or k141_38_112.
- Isocitrate [extracellular space] <=> Isocitrate [periplasm]. Citrate transport via diffusion extracellular to periplasm, encoded by k141_118_116 or k141_207_7 or k141_213_17 or k141_38_112.
- L-Idonate [extracellular space] <=> L-Idonate [periplasm]. L-idonate transport via diffusion (extracellular to periplasm), encoded by k141_118_116 or k141_207_7 or k141_213_17 or k141_232_166 or k141_38_112.
- L-Isoleucine [extracellular space] <=> L-Isoleucine [periplasm]. L-isoleucine transport via diffusion (extracellular to periplasm), encoded by k141_118_116 or k141_207_7 or k141_213_17 or k141_232_166 or k141_38_112.
- IMP [extracellular space] <=> IMP [periplasm]. IMP transport via diffusion (extracellular to periplasm), encoded by k141_118_116 or k141_207_7 or k141_213_17 or k141_232_166 or k141_38_112.
- Indole [extracellular space] <=> Indole [periplasm]. Indole transport via diffusion (extracellular to periplasm), encoded by k141_118_116 or k141_207_7 or k141_213_17 or k141_232_166 or k141_38_112.
- Myo-Inositol [extracellular space] <=> Myo-Inositol [periplasm]. Inositol transport via diffusion (extracellular to periplasm), encoded by k141_118_116 or k141_207_7 or k141_213_17 or k141_232_166 or k141_38_112.
- Isethionic acid [extracellular space] <=> Isethionic acid [periplasm]. Isethionate transport via diffusion (extracellular to periplasm), encoded by k141_118_116 or k141_207_7 or k141_213_17 or k141_232_166 or k141_38_112.
- Potassium [extracellular space] <=> Potassium [periplasm]. Potassium transport via diffusion (extracellular to periplasm), encoded by k141_118_116 or k141_207_7 or k141_213_17 or k141_232_166 or k141_38_112.
- L-alanine-D-glutamate [extracellular space] <=> L-alanine-D-glutamate [periplasm]. L-alanyl-D-glutamate transport via diffusion (extracellular to periplasm), encoded by k141_118_116 or k141_207_7 or k141_213_17 or k141_38_112.
- L-alanine-L-glutamate [extracellular space] <=> L-alanine-L-glutamate [periplasm]. L-alanyl-L-glutamate transport via diffusion (extracellular to periplasm), encoded by k141_118_116 or k141_207_7 or k141_213_17 or k141_38_112.
- Lactose [extracellular space] <=> Lactose [periplasm]. Lactose transport via diffusion (extracellular to periplasm), encoded by k141_118_116 or k141_207_7 or k141_213_17 or k141_232_166 or k141_38_112.
- L-Leucine [extracellular space] <=> L-Leucine [periplasm]. L-leucine transport via diffusion (extracellular to periplasm), encoded by k141_118_116 or k141_207_7 or k141_213_17 or k141_232_166 or k141_38_112.
- Lipoate [extracellular space] <=> Lipoate [periplasm]. Lipoate transport via diffusion (extracellular to periplasm), encoded by k141_118_116 or k141_207_7 or k141_213_17 or k141_38_112.
- L-Lysine [extracellular space] <=> L-Lysine [periplasm]. L-lysine transport via diffusion (extracellular to periplasm), encoded by k141_118_116 or k141_207_7 or k141_213_17 or k141_232_166 or k141_38_112.
- L-Lyxose [extracellular space] <=> L-Lyxose [periplasm]. L-Lyxose transport via diffusion (extracellular to periplasm), encoded by k141_118_116 or k141_207_7 or k141_213_17 or k141_232_166 or k141_38_112.
- L-Lactate [extracellular space] <=> L-Lactate [periplasm]. L-lactate transport via diffusion (extracellular to periplasm), encoded by k141_118_116 or k141_207_7 or k141_213_17 or k141_232_166 or k141_38_112.
- D-Malate [extracellular space] <=> D-Malate [periplasm]. D-Malate transport via diffusion (extracellular to periplasm), encoded by k141_118_116 or k141_207_7 or k141_213_17 or k141_232_166 or k141_38_112.
- L-Malate [extracellular space] <=> L-Malate [periplasm]. Malate transport via diffusion (extracellular to periplasm), encoded by k141_118_116 or k141_207_7 or k141_213_17 or k141_232_166 or k141_38_112.
- D-Mannose 6-phosphate [extracellular space] <=> D-Mannose 6-phosphate [periplasm]. Mannose 6-phosphate transport via diffusion (extracellular to periplasm), encoded by k141_118_116 or k141_207_7 or k141_213_17 or k141_232_166 or k141_38_112.
- 2(alpha-D-Mannosyl)-D-glycerate [extracellular space] <=> 2(alpha-D-Mannosyl)-D-glycerate [periplasm]. 2-O-alpha-mannosyl-D-glycerate transport via diffusion (extracellular to periplasm), encoded by k141_118_116 or k141_207_7 or k141_213_17 or k141_232_166 or k141_38_112.
- D-Mannose [extracellular space] <=> D-Mannose [periplasm]. D-mannose transport via diffusion (extracellular to periplasm), encoded by k141_118_116 or k141_207_7 or k141_213_17 or k141_232_166 or k141_38_112.
- Melibiose [extracellular space] <=> Melibiose [periplasm]. Melibiose transport via diffusion (extracellular to periplasm), encoded by k141_118_116 or k141_207_7 or k141_213_17 or k141_232_166 or k141_38_112.
- Methanol [extracellular space] <=> Methanol [periplasm]. Methanol transport via diffusion (extracellular to periplasm), encoded by k141_118_116 or k141_207_7 or k141_213_17 or k141_38_112 (can also be spontaneous).
- D-Methionine [extracellular space] <=> D-Methionine [periplasm]. D-methionine transport via diffusion (extracellular to periplasm), encoded by k141_118_116 or k141_207_7 or k141_213_17 or k141_232_166 or k141_38_112.
- L-Methionine Sulfoxide [extracellular space] <=> L-Methionine Sulfoxide [periplasm]. L-methionine S-oxide diffusion (extracellular), encoded by k141_118_116 or k141_207_7 or k141_213_17 or k141_232_166 or k141_38_112.
- L-methionine-R-sulfoxide [extracellular space] <=> L-methionine-R-sulfoxide [periplasm]. L-methionine R-oxide diffusion (extracellular), encoded by k141_118_116 or k141_207_7 or k141_213_17 or k141_232_166 or k141_38_112.
- L-Methionine [extracellular space] <=> L-Methionine [periplasm]. L-methionine transport via diffusion (extracellular to periplasm), encoded by k141_118_116 or k141_207_7 or k141_213_17 or k141_232_166 or k141_38_112.
- Magnesium [extracellular space] <=> Magnesium [periplasm]. Magnesium (Mg+2) transport via diffusion (extracellular to periplasm), encoded by k141_118_116 or k141_207_7 or k141_213_17 or k141_232_166 or k141_38_112.
- S-Methyl-L-methionine [extracellular space] <=> S-Methyl-L-methionine [periplasm]. S-methyl-L-methionine transport via diffusion (extracellular to periplasm), encoded by k141_118_116 or k141_207_7 or k141_213_17 or k141_232_166 or k141_38_112.
- D-Mannitol [extracellular space] <=> D-Mannitol [periplasm]. Mannitol transport via diffusion (extracellular to periplasm), encoded by k141_118_116 or k141_207_7 or k141_213_17 or k141_232_166 or k141_38_112.
- Manganese [extracellular space] <=> Manganese [periplasm]. Manganese (Mn+2) transport via diffusion (extracellular to periplasm), encoded by k141_118_116 or k141_207_7 or k141_213_17 or k141_232_166 or k141_38_112.
- Molybdate [extracellular space] <=> Molybdate [periplasm]. Molybdate transport via diffusion (extracellular to periplasm), encoded by k141_118_116 or k141_207_7 or k141_213_17 or k141_232_166 or k141_38_112.
- Methanesulfonate [extracellular space] <=> Methanesulfonate [periplasm]. Methanesulfonate transport via diffusion (extracellular to periplasm), encoded by k141_118_116 or k141_207_7 or k141_213_17 or k141_232_166 or k141_38_112.
- Nitrous oxide [extracellular space] <=> Nitrous oxide [periplasm]. Nitrious oxide transport via diffusion (extracellular to periplasm), encoded by k141_118_116 or k141_207_7 or k141_213_17 or k141_232_166 or k141_38_112.
- Nicotinate [extracellular space] <=> Nicotinate [periplasm]. Nicotinic acid transport via diffusion (extracellular to periplasm), encoded by k141_118_116 or k141_207_7 or k141_213_17 or k141_232_166 or k141_38_112.
- Sodium [extracellular space] <=> Sodium [periplasm]. Sodium transport via diffusion (extracellular to periplasm), encoded by k141_118_116 or k141_207_7 or k141_213_17 or k141_232_166 or k141_38_112.
- Ammonium [extracellular space] <=> Ammonium [periplasm]. Ammonia transport via diffusion (extracellular to periplasm), encoded by k141_118_116 or k141_207_7 or k141_213_17 or k141_232_166 or k141_38_112 (can also be spontaneous).
- Nickel [extracellular space] <=> Nickel [periplasm]. Nickel transport via diffusion (extracellular to periplasm), encoded by k141_118_116 or k141_207_7 or k141_213_17 or k141_232_166 or k141_38_112.
- NMN [extracellular space] <=> NMN [periplasm]. NMN transport via diffusion (extracellular to periplasm), encoded by k141_118_116 or k141_207_7 or k141_213_17 or k141_232_166 or k141_38_112.
- Nitrite [extracellular space] <=> Nitrite [periplasm]. Nitrite transport via diffusion (extracellular to periplasm), encoded by k141_118_116 or k141_207_7 or k141_213_17 or k141_232_166 or k141_38_112.
- Nitrate [extracellular space] <=> Nitrate [periplasm]. Nitrate transport via diffusion (extracellular to periplasm), encoded by k141_118_116 or k141_207_7 or k141_213_17 or k141_232_166 or k141_38_112.
- Nitric oxide [extracellular space] <=> Nitric oxide [periplasm]. Nitric oxide transport via diffusion (extracellular to periplasm), encoded by k141_118_116 or k141_207_7 or k141_213_17 or k141_232_166 or k141_38_112.
- Superoxide anion [extracellular space] <=> Superoxide anion [periplasm]. Superoxide anion transport via diffusion (extracellular to periplasm), encoded by k141_118_116 or k141_207_7 or k141_213_17 or k141_232_166 or k141_38_112.
- O2 [extracellular space] <=> O2 [periplasm]. Oxygen transport via diffusion (extracellular to periplasm), encoded by k141_118_116 or k141_207_7 or k141_213_17 or k141_232_166 or k141_38_112 (can also be spontaneous).
- Oxaloacetate [extracellular space] <=> Oxaloacetate [periplasm]. Oxaloacetate transport via diffusion extracellular to periplasm (EC 5.3.2.2), encoded by k141_118_116 or k141_207_7 or k141_213_17 or k141_38_112.
- Octanoate (n-C8:0) [extracellular space] <=> Octanoate (n-C8:0) [periplasm]. Octanoate transport via diffusion (extracellular to periplasm), encoded by k141_118_116 or k141_207_7 or k141_213_17 or k141_232_166 or k141_38_112.
- Ornithine [extracellular space] <=> Ornithine [periplasm]. Ornithine transport via diffusion (extracellular to periplasm), encoded by k141_118_116 or k141_207_7 or k141_213_17 or k141_232_166 or k141_38_112.
- Orotate [extracellular space] <=> Orotate [periplasm]. Orotate transport via diffusion (extracellular to periplasm), encoded by k141_118_116 or k141_207_7 or k141_213_17 or k141_232_166 or k141_38_112.
- Phenylacetaldehyde [extracellular space] <=> Phenylacetaldehyde [periplasm]. Phenethylacetaldehyde transport via diffusion (extracellular to periplasm), encoded by k141_118_116 or k141_207_7 or k141_213_17 or k141_232_166 or k141_38_112.
- Phenethylamine [extracellular space] <=> Phenethylamine [periplasm]. Phenethylamine transport via diffusion (extracellular to periplasm), encoded by k141_118_116 or k141_207_7 or k141_213_17 or k141_232_166 or k141_38_112.
- Phosphoenolpyruvate [extracellular space] <=> Phosphoenolpyruvate [periplasm]. Phosphoenolpyruvate transport via diffusion extracellular to periplasm, encoded by k141_118_116 or k141_207_7 or k141_213_17 or k141_38_112.
- L-Phenylalanine [extracellular space] <=> L-Phenylalanine [periplasm]. L-phenylalanine transport via diffusion (extracellular to periplasm), encoded by k141_118_116 or k141_207_7 or k141_213_17 or k141_232_166 or k141_38_112.
- Phosphate [extracellular space] <=> Phosphate [periplasm]. Phosphate transport via diffusion (extracellular to periplasm), encoded by k141_118_116 or k141_207_7 or k141_213_17 or k141_232_166 or k141_38_112.
- (R)-Pantothenate [extracellular space] <=> (R)-Pantothenate [periplasm]. Pantothenate transport via diffusion (extracellular to periplasm), encoded by k141_118_116 or k141_207_7 or k141_213_17 or k141_232_166 or k141_38_112.
- Propanal [extracellular space] <=> Propanal [periplasm]. Propanal transport via diffusion (extracellular to periplasm), encoded by k141_118_116 or k141_207_7 or k141_213_17 or k141_232_166 or k141_38_112.
- Propionate (n-C3:0) [extracellular space] <=> Propionate (n-C3:0) [periplasm]. Propionate transport via diffusion, encoded by k141_118_116 or k141_207_7 or k141_213_17 or k141_232_166 or k141_38_112.
- Phenylpropanoate [extracellular space] <=> Phenylpropanoate [periplasm]. 3-phenylpropionate transport via diffusion (extracellular to periplasm), encoded by k141_118_116 or k141_207_7 or k141_213_17 or k141_232_166 or k141_38_112.
- Phosphonate [extracellular space] <=> Phosphonate [periplasm]. Phosphonate transport via diffusion (extracellular to periplasm), encoded by k141_118_116 or k141_207_7 or k141_213_17 or k141_232_166 or k141_38_112.
- L-Prolinylglycine [extracellular space] <=> L-Prolinylglycine [periplasm]. L-Prolinylglycine transport via diffusion (extracellular to periplasm), encoded by k141_118_116 or k141_207_7 or k141_213_17 or k141_232_166 or k141_38_112.
- L-Proline [extracellular space] <=> L-Proline [periplasm]. L-proline transport via diffusion (extracellular to periplasm), encoded by k141_118_116 or k141_207_7 or k141_213_17 or k141_232_166 or k141_38_112.
- Psicoselysine [extracellular space] <=> Psicoselysine [periplasm]. Psicoselysine transporter via diffusion (extracellular), encoded by k141_118_116 or k141_207_7 or k141_213_17 or k141_232_166 or k141_38_112.
- O-Phospho-L-serine [extracellular space] <=> O-Phospho-L-serine [periplasm]. Phospho-L-serine transport via diffusion (extracellular to periplasm), encoded by k141_118_116 or k141_207_7 or k141_213_17 or k141_232_166 or k141_38_112.
- Pseudouridine [extracellular space] <=> Pseudouridine [periplasm]. Pseudouridine transport via diffusion (extracellular to periplasm), encoded by k141_118_116 or k141_207_7 or k141_213_17 or k141_38_112.
- Putrescine [extracellular space] <=> Putrescine [periplasm]. Putrescine transport via diffusion (extracellular to periplasm), encoded by k141_118_116 or k141_207_7 or k141_213_17 or k141_232_166 or k141_38_112.
- Pyridoxamine [extracellular space] <=> Pyridoxamine [periplasm]. Pyridoxamine transport via diffusion (extracellular), encoded by k141_118_116 or k141_207_7 or k141_213_17 or k141_38_112.
- Pyridoxine [extracellular space] <=> Pyridoxine [periplasm]. Pyridoxine transport via diffusion (extracellular), encoded by k141_118_116 or k141_207_7 or k141_213_17 or k141_38_112.
- Pyridoxal [extracellular space] <=> Pyridoxal [periplasm]. Pyridoxal transport via diffusion (extracellular), encoded by k141_118_116 or k141_207_7 or k141_213_17 or k141_38_112.
- Pyruvate [extracellular space] <=> Pyruvate [periplasm]. Pyruvate transport via diffusion (extracellular to periplasm), encoded by k141_118_116 or k141_207_7 or k141_213_17 or k141_232_166 or k141_38_112.
- Quinate [extracellular space] <=> Quinate [periplasm]. Quinate transport via diffusion (extracellular to periplasm), encoded by k141_118_116 or k141_207_7 or k141_213_17 or k141_38_112.
- Alpha-D-Ribose 5-phosphate [extracellular space] <=> Alpha-D-Ribose 5-phosphate [periplasm]. Ribose 5-phosphate transport via diffusion (extracellular to periplasm), encoded by k141_118_116 or k141_207_7 or k141_213_17 or k141_232_166 or k141_38_112.
- Raffinose [extracellular space] <=> Raffinose [periplasm]. Raffinose transport transport via diffusion extracellular to periplasm, encoded by k141_118_116 or k141_207_7 or k141_213_17 or k141_38_112.
- D-Ribose [extracellular space] <=> D-Ribose [periplasm]. Ribose transport via diffusion (extracellular to periplasm), encoded by k141_118_116 or k141_207_7 or k141_213_17 or k141_232_166 or k141_38_112.
- L-Rhamnose [extracellular space] <=> L-Rhamnose [periplasm]. L-rhamnose transport via diffusion (extracellular to periplasm), encoded by k141_118_116 or k141_207_7 or k141_213_17 or k141_232_166 or k141_38_112.
- Salmochelin-SX [extracellular space] <=> Salmochelin-SX [periplasm]. Salmochelin SX via diffusion extracellular to periplasm, encoded by k141_118_116 or k141_207_7 or k141_213_17 or k141_38_112.
- D-Sorbitol [extracellular space] <=> D-Sorbitol [periplasm]. D-sorbitol transport via diffusion (extracellular to periplasm), encoded by k141_118_116 or k141_207_7 or k141_213_17 or k141_232_166 or k141_38_112.
- Selenate [extracellular space] <=> Selenate [periplasm]. Selenate transport via diffusion (extracellular to periplasm), encoded by k141_118_116 or k141_207_7 or k141_213_17 or k141_38_112.
- L-Serine [extracellular space] <=> L-Serine [periplasm]. L-serine transport via diffusion (extracellular to periplasm), encoded by k141_118_116 or k141_207_7 or k141_213_17 or k141_232_166 or k141_38_112.
- Shikimate [extracellular space] <=> Shikimate [periplasm]. Shikimate transport via diffusion (extracellular to periplasm), encoded by k141_118_116 or k141_207_7 or k141_213_17 or k141_232_166 or k141_38_112.
- Selenite [extracellular space] <=> Selenite [periplasm]. Selenite transport via diffusion (extracellular to periplasm), encoded by k141_118_116 or k141_207_7 or k141_213_17 or k141_38_112.
- Sulfite [extracellular space] <=> Sulfite [periplasm]. Sulfite transport via diffusion (extracellular to periplasm), encoded by k141_118_116 or k141_207_7 or k141_213_17 or k141_232_166 or k141_38_112.
- Sulfate [extracellular space] <=> Sulfate [periplasm]. Sulfate transport via diffusion (extracellular to periplasm), encoded by k141_118_116 or k141_207_7 or k141_213_17 or k141_232_166 or k141_38_112.
- Spermidine [extracellular space] <=> Spermidine [periplasm]. Spermidine transport via diffusion (extracellular to periplasm), encoded by k141_118_116 or k141_207_7 or k141_213_17 or k141_232_166 or k141_38_112.
- Succinate [extracellular space] <=> Succinate [periplasm]. Succinate transport via diffusion (extracellular to periplasm), encoded by k141_118_116 or k141_207_7 or k141_213_17 or k141_232_166 or k141_38_112.
- Sucrose [extracellular space] <=> Sucrose [periplasm]. Sucrose transport transport via diffusion (extracellular to periplasm), encoded by k141_118_116 or k141_207_7 or k141_213_17 or k141_38_112.
- Sucrose [periplasm] => Sucrose [cytosol]. Sucrose transport via permease, encoded by k141_59_145.
- Sulfoacetate [extracellular space] <=> Sulfoacetate [periplasm]. Sulfoaceate transport via diffusion (extracellular to periplasm), encoded by k141_118_116 or k141_207_7 or k141_213_17 or k141_232_166 or k141_38_112.
- D-Tagatose [extracellular space] <=> D-Tagatose [periplasm]. D Tagatose transport via diffusion extracellular to periplasm, encoded by k141_118_116 or k141_207_7 or k141_213_17 or k141_38_112.
- D-tartrate [extracellular space] <=> D-tartrate [periplasm]. D-tartrate transport via diffusion (extracellular to periplasm), encoded by k141_118_116 or k141_207_7 or k141_213_17 or k141_38_112.
- L-tartrate [extracellular space] <=> L-tartrate [periplasm]. Tartrate transport via diffusion (extracellular to periplasm), encoded by k141_118_116 or k141_207_7 or k141_213_17 or k141_232_166 or k141_38_112.
- Taurine [extracellular space] <=> Taurine [periplasm]. Taurine transport via diffusion (extracellular to periplasm), encoded by k141_118_116 or k141_207_7 or k141_213_17 or k141_232_166 or k141_38_112.
- Thiocyanate [extracellular space] <=> Thiocyanate [periplasm]. Thiocyanate transport via diffusion (extracellular to periplasm), encoded by k141_118_116 or k141_207_7 or k141_213_17 or k141_232_166 or k141_38_112.
- Tetrathionate [extracellular space] <=> Tetrathionate [periplasm]. Tetrathionate transport via diffusion extracellular to periplasm, encoded by k141_118_116 or k141_207_7 or k141_213_17 or k141_38_112.
- Thymidine [extracellular space] <=> Thymidine [periplasm]. Thymidine transport via diffusion (extracellular to periplasm), encoded by k141_118_116 or k141_207_7 or k141_213_17 or k141_232_166 or k141_38_112.
- Thiamin [extracellular space] <=> Thiamin [periplasm]. Thiamine transport via diffusion (extracellular to periplasm), encoded by k141_118_116 or k141_207_7 or k141_213_17 or k141_232_166 or k141_38_112.
- L-Threonine O-3-phosphate [extracellular space] <=> L-Threonine O-3-phosphate [periplasm]. Phospho-L-threonine transport via diffusion (extracellular to periplasm), encoded by k141_118_116 or k141_207_7 or k141_213_17 or k141_232_166 or k141_38_112.
- L-Threonine [extracellular space] <=> L-Threonine [periplasm]. L-threonine transport via diffusion (extracellular to periplasm), encoded by k141_118_116 or k141_207_7 or k141_213_17 or k141_232_166 or k141_38_112.
- Thymine [extracellular space] <=> Thymine [periplasm]. Thymine transport via diffusion (extracellular to periplasm), encoded by k141_118_116 or k141_207_7 or k141_213_17 or k141_232_166 or k141_38_112.
- Trimethylamine N-oxide [extracellular space] <=> Trimethylamine N-oxide [periplasm]. Trimethylamine N-oxide transport via diffusion (extracellular to periplasm), encoded by k141_118_116 or k141_207_7 or k141_213_17 or k141_232_166 or k141_38_112.
- Trimethylamine [extracellular space] <=> Trimethylamine [periplasm]. Trimethylamine transport via diffusion (extracellular to periplasm), encoded by k141_118_116 or k141_207_7 or k141_213_17 or k141_232_166 or k141_38_112.
- Trehalose [extracellular space] <=> Trehalose [periplasm]. Trehalose transport via diffusion (extracellular to periplasm), encoded by k141_118_116 or k141_207_7 or k141_213_17 or k141_232_166 or k141_38_112.
- L-Tryptophan [extracellular space] <=> L-Tryptophan [periplasm]. L-tryptophan transport via diffusion (extracellular to periplasm), encoded by k141_118_116 or k141_207_7 or k141_213_17 or k141_232_166 or k141_38_112.
- Thiosulfate [extracellular space] <=> Thiosulfate [periplasm]. Thiosulfate transport via diffusion (extracellular to periplasm), encoded by k141_118_116 or k141_207_7 or k141_213_17 or k141_232_166 or k141_38_112.
- Tetracycline [extracellular space] <=> Tetracycline [periplasm]. Tetracycline transport via diffusion (extracellular to periplasm), encoded by k141_118_116 or k141_207_7 or k141_213_17 or k141_38_112.
- Tyramine [extracellular space] <=> Tyramine [periplasm]. Tyramine transport via diffusion (extracellular to periplasm), encoded by k141_118_116 or k141_207_7 or k141_213_17 or k141_232_166 or k141_38_112.
- Phosphotyrosine [extracellular space] <=> Phosphotyrosine [periplasm]. Phopho-L-tyrosine transport via diffusion (extracellular to periplasm), encoded by k141_118_116 or k141_207_7 or k141_213_17 or k141_232_166 or k141_38_112.
- L-Tyrosine [extracellular space] <=> L-Tyrosine [periplasm]. L-tyrosine transport via diffusion (extracellular to periplasm), encoded by k141_118_116 or k141_207_7 or k141_213_17 or k141_232_166 or k141_38_112.
- UDP-N-acetyl-D-glucosamine [extracellular space] <=> UDP-N-acetyl-D-glucosamine [periplasm]. UDP-N-acetyl-D-glucosamine transport via diffusion (extracellular to periplasm), encoded by k141_118_116 or k141_207_7 or k141_213_17 or k141_232_166 or k141_38_112.
- UDP-N-acetyl-D-galactosamine [extracellular space] <=> UDP-N-acetyl-D-galactosamine [periplasm]. UDP-N-acetyl-D-galactosamine transport via diffusion (extracellular to periplasm), encoded by k141_118_116 or k141_207_7 or k141_213_17 or k141_232_166 or k141_38_112.
- UDPgalactose [extracellular space] <=> UDPgalactose [periplasm]. UDPgalactose transport via diffusion (extracellular to periplasm), encoded by k141_118_116 or k141_207_7 or k141_213_17 or k141_232_166 or k141_38_112.
- UDP-D-glucuronate [extracellular space] <=> UDP-D-glucuronate [periplasm]. UDP-D-glucuronate transport via diffusion (extracellular to periplasm), encoded by k141_118_116 or k141_207_7 or k141_213_17 or k141_232_166 or k141_38_112.
- UDPglucose [extracellular space] <=> UDPglucose [periplasm]. UDPglucose transport via diffusion (extracellular to periplasm), encoded by k141_118_116 or k141_207_7 or k141_213_17 or k141_232_166 or k141_38_112.
- UMP [extracellular space] <=> UMP [periplasm]. UMP transport via diffusion (extracellular to periplasm), encoded by k141_118_116 or k141_207_7 or k141_213_17 or k141_232_166 or k141_38_112.
- Urate [extracellular space] <=> Urate [periplasm]. Uric acid transport, encoded by k141_118_116 or k141_207_7 or k141_213_17 or k141_38_112.
- Uracil [extracellular space] <=> Uracil [periplasm]. Uracil transport via diffusion (extracellular to periplasm), encoded by k141_118_116 or k141_207_7 or k141_213_17 or k141_232_166 or k141_38_112.
- Urea [extracellular space] <=> Urea [periplasm]. Urea transport via diffusion (extracellular to periplasm), encoded by k141_118_116 or k141_207_7 or k141_213_17 or k141_232_166 or k141_38_112.
- L-Valine [extracellular space] <=> L-Valine [periplasm]. L-valine transport via diffusion (extracellular to periplasm), encoded by k141_118_116 or k141_207_7 or k141_213_17 or k141_232_166 or k141_38_112.
- Xanthine [extracellular space] <=> Xanthine [periplasm]. Xanthine transport via diffusion (extracellular to periplasm), encoded by k141_118_116 or k141_207_7 or k141_213_17 or k141_232_166 or k141_38_112.
- Xanthosine 5'-phosphate [extracellular space] <=> Xanthosine 5'-phosphate [periplasm]. XMP transport via diffusion (extracellular to periplasm), encoded by k141_118_116 or k141_207_7 or k141_213_17 or k141_232_166 or k141_38_112.
- Xanthosine [extracellular space] <=> Xanthosine [periplasm]. Xanthosine transport via diffusion (extracellular to periplasm), encoded by k141_118_116 or k141_207_7 or k141_213_17 or k141_232_166 or k141_38_112.
- L-Xylulose [extracellular space] <=> L-Xylulose [periplasm]. L-xylulose transport via diffusion (extracellular to periplasm), encoded by k141_118_116 or k141_207_7 or k141_213_17 or k141_232_166 or k141_38_112.
- D-Xylose [extracellular space] <=> D-Xylose [periplasm]. D-xylose transport via diffusion (extracellular to periplasm), encoded by k141_118_116 or k141_207_7 or k141_213_17 or k141_232_166 or k141_38_112.
- Zinc [extracellular space] <=> Zinc [periplasm]. Zinc (Zn+2) transport via diffusion (extracellular to periplasm), encoded by k141_118_116 or k141_207_7 or k141_213_17 or k141_232_166 or k141_38_112.

Subsystem: Transport, Outer Membrane Porin